One subsystem of AzL2_transposed_filled_constrained (YahyaFarooqi/AntiGEM), a genome-scale metabolic model of Bacillus subtilis subsp. subtilis str. 168: 10 reactions and 14 genes.
The model file names no subsystems; reactions are grouped by the subsystem or pathway that their identifiers have in BiGG, VMH, KEGG or MetaCyc, so a group may be only a fragment of its pathway.

- D-Glucose 6-phosphate → D-Fructose 6-phosphate in the cytosol. Glucose-6-phosphate isomerase (EC 5.3.1.9), encoded by pgi [BSU31350].
- ATP + D-Fructose 6-phosphate → ADP + D-Fructose 1,6-bisphosphate + H+ in the cytosol. Phosphofructokinase (EC 2.7.1.11), encoded by pfkA [BSU29190].
- D-Fructose 1,6-bisphosphate → Dihydroxyacetone phosphate + Glyceraldehyde 3-phosphate in the cytosol. Fructose-bisphosphate aldolase (EC 4.1.2.13), encoded by iolJ [BSU39670] or fbaA [BSU37120].
- Dihydroxyacetone phosphate → Glyceraldehyde 3-phosphate in the cytosol. Triose-phosphate isomerase (EC 5.3.1.1), encoded by tpiA [BSU33920].
- Glyceraldehyde 3-phosphate + NAD+ + Phosphate → 3-Phospho-D-glyceroyl phosphate + H+ + NADH in the cytosol. Glyceraldehyde-3-phosphate dehydrogenase (EC 1.2.1.12, 1.2.1.59), encoded by gapA [BSU33940].
- 3-Phospho-D-glyceroyl phosphate + ADP → 3-Phospho-D-glycerate + ATP in the cytosol. Phosphoglycerate kinase (EC 2.7.2.3), encoded by pgk [BSU33930].
- 3-Phospho-D-glycerate → D-Glycerate 2-phosphate in the cytosol. Phosphoglycerate mutase (EC 5.4.2.1, 5.4.2.11, 5.4.2.12), encoded by pgm [BSU33910].
- D-Glycerate 2-phosphate → H2O + Phosphoenolpyruvate in the cytosol. Enolase (EC 4.2.1.11), encoded by eno [BSU33900].
- ADP + H+ + Phosphoenolpyruvate → ATP + Pyruvate in the cytosol. Pyruvate kinase (EC 2.7.1.40), encoded by pyk [BSU29180].
- CoA + NAD+ + Pyruvate → Acetyl-CoA + CO2 + NADH in the cytosol. Pyruvate dehydrogenase (EC 1.8.1.4, 1.2.1.51, 1.2.4.1, 2.3.1.12), encoded by pdhA [BSU14580] and pdhB [BSU14590] and pdhC [BSU14600] and pdhD [BSU14610].

Subsystem: Glycolysis / Gluconeogenesis